One subsystem of AGORA2 Bacillus cereus BAG1X1 1, a genome-scale metabolic model of Bacillus cereus BAG1X1 1, version 2.01: 198 reactions and 277 genes (part 1 of 2).

reaction | equation | compartment | EC | gene rule | PMID
2-Hydroxyphenylacetate transport in via proton symport reversible | 2-Hydroxyphenylacetate [extracellular space] + H+ [extracellular space] <=> 2-Hydroxyphenylacetate [cytosol] + H+ [cytosol] | several | - | - | -
2-Oxobutanoate transport via proton symport, reversible | 2-Oxobutanoate [extracellular space] + H+ [extracellular space] <=> 2-Oxobutanoate [cytosol] + H+ [cytosol] | several | - | - | -
(3,4-dihydroxyphenyl)acetate transport in via proton symport reversible | (3,4-dihydroxyphenyl)acetate [extracellular space] + H+ [extracellular space] <=> (3,4-dihydroxyphenyl)acetate [cytosol] + H+ [cytosol] | several | - | - | -
5-aminosalicylic acid permease | 5-Aminosalicylic Acid (Mesalamine) [extracellular space] <=> 5-Aminosalicylic Acid (Mesalamine) [cytosol] | several | - | - | -
5-Fluorouracil transport via Faciliated Diffusion | 5-Fluorouracil [extracellular space] <=> 5-Fluorouracil [cytosol] | several | - | 1053170.3.1060.peg | -
Transport of 4-Aminobutyrate  via Proton Symport, Reversible | 4-Aminobutanoate [extracellular space] + H+ [extracellular space] <=> 4-Aminobutanoate [cytosol] + H+ [cytosol] | several | - | ICC_RS09150 | -
N-Acetyl-5-Aminosalicylic Acid permease | N-Acetyl-5-Aminosalicylic Acid [cytosol] <=> N-Acetyl-5-Aminosalicylic Acid [extracellular space] | several | - | - | -
Acetoacetate Transport via Proton Symport | Acetoacetate [extracellular space] + H+ [extracellular space] <=> Acetoacetate [cytosol] + H+ [cytosol] | several | - | ICC_RS11425 | -
Acetaldehyde Reversible Transport | Acetaldehyde [extracellular space] <=> Acetaldehyde [cytosol] | several | - | - | -
N-Acetyl-D-glucosamine transport via PEP:Pyr PTS | N-acetyl-D-glucosamine [extracellular space] + Phosphoenolpyruvate [cytosol] => N-acetyl-D-glucosamine 6-phosphate(2-) [cytosol] + Pyruvate [cytosol] | several | 2.7.1.69 | (ICC_RS07415 or ICC_RS28695) and unknown gene and ICC_RS07425 and (ICC_RS28695 or ICC_RS07415) | -
Transport of Pyruvate Reversible via Proton Symport | H+ [extracellular space] + Pyruvate [extracellular space] <=> H+ [cytosol] + Pyruvate [cytosol] | several | - | - | -
N-Acetylisoniazid permease | N-Acetylisoniazid [cytosol] <=> N-Acetylisoniazid [extracellular space] | several | - | - | -
R acetoin diffusion | (R)-Acetoin [extracellular space] <=> (R)-Acetoin [cytosol] | several | - | - | -
acetate transporter | Acetate [extracellular space] <=> Acetate [cytosol] | several | - | - | -
Adenosine Transport Cnt3 | Adenosine [extracellular space] + H+ [extracellular space] <=> Adenosine [cytosol] + H+ [cytosol] | several | - | - | -
Adenosylcobalamin transport via ABC system | Adenosylcobalamin [extracellular space] + ATP [cytosol] + H2O [cytosol] => Adenosylcobalamin [cytosol] + ADP [cytosol] + H+ [cytosol] + phosphate [cytosol] | several | - | 1053170.3.1182_54.peg | -
L-alanyl-L-aspartate transport via ABC system | L-alanyl-L-aspartate [extracellular space] + ATP [cytosol] + H2O [cytosol] => ADP [cytosol] + L-alanyl-L-aspartate [cytosol] + H+ [cytosol] + phosphate [cytosol] | several | - | (ICC_RS21520 or ICC_RS30960 or ICC_RS30775 or ICC_RS27820 or ICC_RS22780) or (ICC_RS23245 or ICC_RS30970 or ICC_RS21530 or ICC_RS16350 or ICC_RS27830 or ICC_RS15845 or ICC_RS22790) or (ICC_RS30780 or ICC_RS21525 or ICC_RS30965 or ICC_RS22785 or ICC_RS27815) or (ICC_RS13180 or ICC_RS13340 or ICC_RS09845 or ICC_RS30930 or ICC_RS30925 or ICC_RS22800 or ICC_RS30955 or ICC_RS29925 or ICC_RS17635 or ICC_RS21540 or ICC_RS26120 or ICC_RS18465 or ICC_RS09840 or ICC_RS27835 or ICC_RS23060 or ICC_RS09835) | -
L-alanyl-L-glutamine transport via ABC system | L-alanyl-L-glutamine [extracellular space] + ATP [cytosol] + H2O [cytosol] => ADP [cytosol] + L-alanyl-L-glutamine [cytosol] + H+ [cytosol] + phosphate [cytosol] | several | - | (ICC_RS30960 or ICC_RS21520 or ICC_RS27820 or ICC_RS22780 or ICC_RS30775) or (ICC_RS27830 or ICC_RS16350 or ICC_RS22790 or ICC_RS15845 or ICC_RS30970 or ICC_RS23245 or ICC_RS21530) or (ICC_RS30965 or ICC_RS22785 or ICC_RS21525 or ICC_RS30780 or ICC_RS27815) or (ICC_RS17635 or ICC_RS30955 or ICC_RS22800 or ICC_RS29925 or ICC_RS26120 or ICC_RS18465 or ICC_RS21540 or ICC_RS09840 or ICC_RS27835 or ICC_RS23060 or ICC_RS09835 or ICC_RS13180 or ICC_RS30930 or ICC_RS09845 or ICC_RS30925 or ICC_RS13340) | -
L-alanyl-L-glutamate transport via ABC system | L-alanyl-L-glutamate [extracellular space] + ATP [cytosol] + H2O [cytosol] => ADP [cytosol] + L-alanyl-L-glutamate [cytosol] + H+ [cytosol] + phosphate [cytosol] | several | - | (ICC_RS30775 or ICC_RS27820 or ICC_RS22780 or ICC_RS21520 or ICC_RS30960) or (ICC_RS23245 or ICC_RS30970 or ICC_RS21530 or ICC_RS16350 or ICC_RS27830 or ICC_RS22790 or ICC_RS15845) or (ICC_RS27815 or ICC_RS22785 or ICC_RS30965 or ICC_RS21525 or ICC_RS30780) or (ICC_RS13340 or ICC_RS30930 or ICC_RS09845 or ICC_RS30925 or ICC_RS13180 or ICC_RS21540 or ICC_RS26120 or ICC_RS18465 or ICC_RS27835 or ICC_RS09840 or ICC_RS09835 or ICC_RS23060 or ICC_RS22800 or ICC_RS30955 or ICC_RS29925 or ICC_RS17635) | -
L-alanylglycine transport via ABC system | L-alanylglycine [extracellular space] + ATP [cytosol] + H2O [cytosol] => ADP [cytosol] + L-alanylglycine [cytosol] + H+ [cytosol] + phosphate [cytosol] | several | - | (ICC_RS21520 or ICC_RS30960 or ICC_RS30775 or ICC_RS27820 or ICC_RS22780) or (ICC_RS16350 or ICC_RS27830 or ICC_RS15845 or ICC_RS22790 or ICC_RS23245 or ICC_RS30970 or ICC_RS21530) or (ICC_RS30780 or ICC_RS22785 or ICC_RS30965 or ICC_RS21525 or ICC_RS27815) or (ICC_RS13340 or ICC_RS30925 or ICC_RS30930 or ICC_RS09845 or ICC_RS13180 or ICC_RS23060 or ICC_RS09835 or ICC_RS09840 or ICC_RS27835 or ICC_RS21540 or ICC_RS18465 or ICC_RS26120 or ICC_RS29925 or ICC_RS30955 or ICC_RS22800 or ICC_RS17635) | -
L-alanyl-L-histidine transport via ABC system | L-alanyl-L-histidine [extracellular space] + ATP [cytosol] + H2O [cytosol] => ADP [cytosol] + L-alanyl-L-histidine [cytosol] + H+ [cytosol] + phosphate [cytosol] | several | - | (ICC_RS30775 or ICC_RS22780 or ICC_RS27820 or ICC_RS21520 or ICC_RS30960) or (ICC_RS23245 or ICC_RS30970 or ICC_RS21530 or ICC_RS16350 or ICC_RS27830 or ICC_RS22790 or ICC_RS15845) or (ICC_RS27815 or ICC_RS30780 or ICC_RS30965 or ICC_RS21525 or ICC_RS22785) or (ICC_RS09845 or ICC_RS30930 or ICC_RS30925 or ICC_RS13340 or ICC_RS13180 or ICC_RS26120 or ICC_RS18465 or ICC_RS21540 or ICC_RS09840 or ICC_RS27835 or ICC_RS09835 or ICC_RS23060 or ICC_RS17635 or ICC_RS30955 or ICC_RS22800 or ICC_RS29925) | -
L-alanyl-L-leucine transport via ABC system | L-alanyl-L-leucine [extracellular space] + ATP [cytosol] + H2O [cytosol] => ADP [cytosol] + L-alanyl-L-leucine [cytosol] + H+ [cytosol] + phosphate [cytosol] | several | - | (ICC_RS30960 or ICC_RS21520 or ICC_RS22780 or ICC_RS27820 or ICC_RS30775) or (ICC_RS22790 or ICC_RS15845 or ICC_RS27830 or ICC_RS16350 or ICC_RS21530 or ICC_RS30970 or ICC_RS23245) or (ICC_RS27815 or ICC_RS30780 or ICC_RS30965 or ICC_RS21525 or ICC_RS22785) or (ICC_RS13180 or ICC_RS09845 or ICC_RS30930 or ICC_RS30925 or ICC_RS13340 or ICC_RS17635 or ICC_RS22800 or ICC_RS30955 or ICC_RS29925 or ICC_RS27835 or ICC_RS09840 or ICC_RS23060 or ICC_RS09835 or ICC_RS26120 or ICC_RS18465 or ICC_RS21540) | -
Transport of Alanine via Pat4 | L-alanine [extracellular space] <=> L-alanine [cytosol] | several | - | 1053170.3.5669.peg | -
L-alanyl-L-threonine transport via ABC system | L-alanyl-L-threonine [extracellular space] + ATP [cytosol] + H2O [cytosol] => ADP [cytosol] + L-alanyl-L-threonine [cytosol] + H+ [cytosol] + phosphate [cytosol] | several | - | (ICC_RS30960 or ICC_RS21520 or ICC_RS27820 or ICC_RS22780 or ICC_RS30775) or (ICC_RS23245 or ICC_RS30970 or ICC_RS21530 or ICC_RS16350 or ICC_RS27830 or ICC_RS15845 or ICC_RS22790) or (ICC_RS27815 or ICC_RS22785 or ICC_RS30965 or ICC_RS21525 or ICC_RS30780) or (ICC_RS13180 or ICC_RS13340 or ICC_RS30925 or ICC_RS09845 or ICC_RS30930 or ICC_RS29925 or ICC_RS22800 or ICC_RS30955 or ICC_RS17635 or ICC_RS21540 or ICC_RS18465 or ICC_RS26120 or ICC_RS23060 or ICC_RS09835 or ICC_RS09840 or ICC_RS27835) | -
Alanine-Sodium Symporter | L-alanine [extracellular space] + Sodium [extracellular space] => L-alanine [cytosol] + Sodium [cytosol] | several | - | ICC_RS26845 or ICC_RS13430 or ICC_RS02465 or ICC_RS27935 or ICC_RS02520 or ICC_RS02460 | -
arbutin transport via PEP:Pyr PTS | Arbutin [extracellular space] + Phosphoenolpyruvate [cytosol] => Arbutin 6-phosphate [cytosol] + Pyruvate [cytosol] | several | - | unknown genes and ICC_RS07425 and unknown genes | -
L arginine transport in via proton symport | L-arginine [extracellular space] + H+ [extracellular space] => L-arginine [cytosol] + H+ [cytosol] | several | - | ICC_RS27910 or ICC_RS12655 or ICC_RS27575 or ICC_RS28725 | -
Y+Lat2 Utilized Transport | L-arginine [extracellular space] + Ornithine [cytosol] <=> L-arginine [cytosol] + Ornithine [extracellular space] | several | - | 1053170.3.3359.peg or 1053170.3.4758.peg or 1053170.3.5741.peg or 1053170.3.5943.peg | -
arsenobetaine transport in via ABC system | Arsenobetaine [extracellular space] + ATP [cytosol] + H2O [cytosol] => ADP [cytosol] + Arsenobetaine [cytosol] + H+ [cytosol] + phosphate [cytosol] | several | - | (ICC_RS13650 or ICC_RS16295) and (ICC_RS13645 or ICC_RS16290) and (ICC_RS13655 or ICC_RS16290) | -
arsenobetaine transport in via proton symport | Arsenobetaine [extracellular space] + H+ [extracellular space] <=> Arsenobetaine [cytosol] + H+ [cytosol] | several | - | ICC_RS28345 or ICC_RS01700 | -
L-asparagine reversible transport via proton symport | L-asparagine [extracellular space] + H+ [extracellular space] <=> L-asparagine [cytosol] + H+ [cytosol] | several | - | - | -
arsenite transport via diffusion | arsenite [extracellular space] <=> arsenite [cytosol] | several | - | (WP_016079710.1 or WP_016080798.1) or (ICC_RS01765 or ICC_RS03190 or ICC_RS10545) | -
Arsenate transport via permease | arsenate [extracellular space] <=> arsenate [cytosol] | several | - | (WP_016079710.1 or WP_016080798.1) or (ICC_RS01765 or ICC_RS10545 or ICC_RS03190) | -
L-aspartate reversible transport via proton symport | L-aspartate [extracellular space] + H+ [extracellular space] <=> L-aspartate [cytosol] + H+ [cytosol] | several | - | ICC_RS18770 or ICC_RS20325 | -
Transport of (R)-3-hydroxybutanoate [extraorganism-cytosol](passive) | (R)-3-hydroxybutyrate [extracellular space] <=> (R)-3-hydroxybutyrate [cytosol] | several | - | ICC_RS16585 | -
R R butanediol transport inout via diffusion reversible | R R 2 3 Butanediol [cytosol] <=> R R 2 3 Butanediol [extracellular space] | several | - | - | -
Biotin transport via ABC system | ATP [cytosol] + Biotin [extracellular space] + H2O [cytosol] => ADP [cytosol] + Biotin [cytosol] + H+ [cytosol] + phosphate [cytosol] | several | - | 1053170.3.1963_16.peg or 1053170.3.636_16.peg | -
butanesulfonate transport via ABC system | ATP [cytosol] + butanesulfonate [extracellular space] + H2O [cytosol] => ADP [cytosol] + butanesulfonate [cytosol] + H+ [cytosol] + phosphate [cytosol] | several | - | ICC_RS12995 and ICC_RS13000 and ICC_RS13005 | -
Butyrate Transport via Proton Symport, Reversible | Butyrate [extracellular space] + H+ [extracellular space] <=> Butyrate [cytosol] + H+ [cytosol] | several | - | ICC_RS11425 | -
Benzamide transport via proton symport | Benzamide [extracellular space] + H+ [extracellular space] <=> Benzamide [cytosol] + H+ [cytosol] | several | - | - | -
beta-glucuronidase reaction product export Benzoate | benzoate [cytosol] => benzoate [extracellular space] | several | - | - | -
Calcium transport via proton antiport, irreversible | calcium(2+) [extracellular space] + H+ [cytosol] => calcium(2+) [cytosol] + H+ [extracellular space] | several | - | ICC_RS28790 or WP_016083646.1 | -
cadmium transport out via ABC system | ATP [cytosol] + Cadmium [cytosol] + H2O [cytosol] => ADP [cytosol] + Cadmium [extracellular space] + H+ [cytosol] + phosphate [cytosol] | several | 3.6.3.3, 3.6.3.46 | ICC_RS28835 or ICC_RS09115 | -
cadmium transport out via antiport, reversible | Cadmium [cytosol] + H+ [extracellular space] + potassium [extracellular space] <=> Cadmium [extracellular space] + H+ [cytosol] + potassium [cytosol] | several | - | ICC_RS18960 | -
potassium transport via uniport reversible (facilitated diffusion) | potassium [extracellular space] <=> potassium [cytosol] | several | - | - | -
potassium proton antiporter irreversible | H+ [extracellular space] + potassium [cytosol] => H+ [cytosol] + potassium [extracellular space] | several | - | (ICC_RS29745 or ICC_RS20920) or (ICC_RS07795 or WP_016083500.1) | -
H+/K+ Gastric/Non-Gastric P-ATPase And ABC ATPase | ATP [cytosol] + H2O [cytosol] + potassium [extracellular space] => ADP [cytosol] + H+ [extracellular space] + potassium [cytosol] + phosphate [cytosol] | several | 3.6.3.10, 3.6.3.12 | ICC_RS23540 or (ICC_RS32310 or ICC_RS23545) or ICC_RS23535 | -
Zinc transport out via antiport | H+ [extracellular space] + potassium [extracellular space] + Zinc [cytosol] <=> H+ [cytosol] + potassium [cytosol] + Zinc [extracellular space] | several | - | ICC_RS18960 | -
zinc transport via ABC system | ATP [cytosol] + H2O [cytosol] + Zinc [extracellular space] => ADP [cytosol] + H+ [cytosol] + phosphate [cytosol] + Zinc [cytosol] | several | 3.6.3.5 | ICC_RS06235 and ICC_RS17665 and ICC_RS06240 | -
cellobiose transport via PEPPyr PTS | cellobiose [extracellular space] + Phosphoenolpyruvate [cytosol] => 6-Phospho-beta-D-glucosyl-(1,4)-D-glucose [cytosol] + Pyruvate [cytosol] | several | - | ((ICC_RS23300 or ICC_RS01845 or ICC_RS01820) and (ICC_RS23310 or ICC_RS01850 or ICC_RS01825)) or (ICC_RS23305 or ICC_RS01840 or ICC_RS01815) | -
L-cysteinylglycine transport via ABC system | ATP [cytosol] + L-cysteinylglycine [extracellular space] + H2O [cytosol] => ADP [cytosol] + L-cysteinylglycine [cytosol] + H+ [cytosol] + phosphate [cytosol] | several | - | (ICC_RS22780 or ICC_RS27820 or ICC_RS30775 or ICC_RS30960 or ICC_RS21520) or (ICC_RS15845 or ICC_RS22790 or ICC_RS27830 or ICC_RS16350 or ICC_RS21530 or ICC_RS30970 or ICC_RS23245) or (ICC_RS30965 or ICC_RS22785 or ICC_RS21525 or ICC_RS30780 or ICC_RS27815) or (ICC_RS13180 or ICC_RS09845 or ICC_RS30930 or ICC_RS30925 or ICC_RS13340 or ICC_RS17635 or ICC_RS30955 or ICC_RS22800 or ICC_RS29925 or ICC_RS26120 or ICC_RS18465 or ICC_RS21540 or ICC_RS09840 or ICC_RS27835 or ICC_RS23060 or ICC_RS09835) | -
choline transport via proton symport, reversible | Choline [extracellular space] + H+ [extracellular space] <=> Choline [cytosol] + H+ [cytosol] | several | - | ICC_RS00640 | -
citrate transport in via proton symport | Citrate [extracellular space] + H+ [extracellular space] => Citrate [cytosol] + H+ [cytosol] | several | - | - | -
CO2 Transporter via Diffusion | CO2 [extracellular space] <=> CO2 [cytosol] | several | - | - | -
cobalt transport in/out via permease (no H+) | Co2+ [cytosol] <=> Co2+ [extracellular space] | several | - | ICC_RS07225 or WP_002026281.1 or ICC_RS17590 | -
Crotono-betaine ABC transport | ATP [cytosol] + crotonobetaine [extracellular space] + H2O [cytosol] => ADP [cytosol] + crotonobetaine [cytosol] + H+ [cytosol] + phosphate [cytosol] | several | - | (ICC_RS16295 or ICC_RS13650) and (ICC_RS16290 or ICC_RS13645) and (ICC_RS13655 or ICC_RS16290) | -
L-cysteine transport via ABC system | ATP [cytosol] + L-cysteine [extracellular space] + H2O [cytosol] => ADP [cytosol] + L-cysteine [cytosol] + H+ [cytosol] + phosphate [cytosol] | several | 3.6.3.21 | 1053170.3.2068_19.peg | -
D-Alanine Transport via Proton Symport | D-alanine [extracellular space] + H+ [extracellular space] <=> D-alanine [cytosol] + H+ [cytosol] | several | - | ICC_RS27630 or (unknown gene and ICC_RS27630) | -
Dextrin uptake via ABC transporter | ATP [cytosol] + Dextrin [extracellular space] + H2O [cytosol] => ADP [cytosol] + Dextrin [cytosol] + H+ [cytosol] + phosphate [cytosol] | several | - | - | -
Gemcitabine (2,2-difluorodeoxycytidine) Purine nucleoside ABC transporter | ATP [cytosol] + Gemcitabine [extracellular space] + H2O [cytosol] => ADP [cytosol] + Gemcitabine [cytosol] + H+ [cytosol] + phosphate [cytosol] | several | - | - | -
2,2-Difluorodeoxyuridine export | 2,2-Difluorodeoxyuridine [cytosol] => 2,2-Difluorodeoxyuridine [extracellular space] | several | - | - | -
Deoxyribose transport via ABC system | ATP [cytosol] + 2-deoxy-D-ribose [extracellular space] + H2O [cytosol] => ADP [cytosol] + 2-deoxy-D-ribose [cytosol] + H+ [cytosol] + phosphate [cytosol] | several | - | (ICC_RS27775 or ICC_RS23485) and ICC_RS27785 and ICC_RS27770 and (ICC_RS27780 or ICC_RS23480) | -
d_Serine transport via proton symport | H+ [extracellular space] + D-serine [extracellular space] <=> H+ [cytosol] + D-serine [cytosol] | several | - | ICC_RS27630 | -
D-Lactate Transport via Proton Symport | H+ [extracellular space] + D-lactate [extracellular space] <=> H+ [cytosol] + D-lactate [cytosol] | several | - | - | -
ethanesulfonate transport via ABC system | ATP [cytosol] + ethanesulfonate [extracellular space] + H2O [cytosol] => ADP [cytosol] + ethanesulfonate [cytosol] + H+ [cytosol] + phosphate [cytosol] | several | - | ICC_RS13005 and ICC_RS13000 and ICC_RS12995 | -
ethanol reversible transport via proton symport | Ethanol [extracellular space] + H+ [extracellular space] <=> Ethanol [cytosol] + H+ [cytosol] | several | - | - | -
5-fluorocytosine transport via Faciliated Diffusion | 5-Fluorocytosine [extracellular space] <=> 5-Fluorocytosine [cytosol] | several | - | 1053170.3.1060.peg | -
iron (II) transport via ABC system | ATP [cytosol] + Fe2+ [extracellular space] + H2O [cytosol] => ADP [cytosol] + Fe2+ [cytosol] + H+ [cytosol] + phosphate [cytosol] | several | - | ICC_RS27530 or ICC_RS27535 or WP_016079953.1 or ICC_RS03645 | -
iron (III) transport via ABC system | ATP [cytosol] + Fe3+ [extracellular space] + H2O [cytosol] => ADP [cytosol] + Fe3+ [cytosol] + H+ [cytosol] + phosphate [cytosol] | several | 3.6.3.30 | - | -
Ferrichrome transport via ABC module | ATP [cytosol] + Ferrichrome [extracellular space] + H2O [cytosol] => ADP [cytosol] + Ferrichrome [cytosol] + H+ [cytosol] + phosphate [cytosol] | several | - | unknown gene and (ICC_RS10525 or ICC_RS29195 or ICC_RS00965) and unknown genes | -
iron (III) dicitrate transport via ABC system | ATP [cytosol] + 2 Citrate [extracellular space] + Fe3+ [extracellular space] + H2O [cytosol] => ADP [cytosol] + 2 Citrate [cytosol] + Fe3+ [cytosol] + H+ [cytosol] + phosphate [cytosol] | several | - | ICC_RS16410 or ICC_RS10530 | -
Folate Transport by ABCa11 | ATP [cytosol] + Folate [cytosol] + H2O [cytosol] => ADP [cytosol] + Folate [extracellular space] + H+ [cytosol] + phosphate [cytosol] | several | - | 1053170.3.6368_26.peg or 1053170.3.6369_27.peg or 1053170.3.6370_27.peg | -
formate transport in via proton symport | Formate [extracellular space] + H+ [extracellular space] <=> Formate [cytosol] + H+ [cytosol] | several | - | ICC_RS09940 or ICC_RS09130 | -
D-fructose transport via PEP:Pyr PTS | D-Fructose [extracellular space] + Phosphoenolpyruvate [cytosol] => D-Fructose 1-phosphate [cytosol] + Pyruvate [cytosol] | several | - | ICC_RS07425 and ICC_RS09185 and ICC_RS09185 and unknown gene and ICC_RS09185 | -
Transport of D-Fructose via Uniport | D-Fructose [extracellular space] <=> D-Fructose [cytosol] | several | - | - | -
Galactitol transport via PEP:Pyr PTS | galactitol [extracellular space] + Phosphoenolpyruvate [cytosol] => Galactitol 1-phosphate [cytosol] + Pyruvate [cytosol] | several | - | unknown gene and ICC_RS07425 and unknown genes | -
D-glucosamine transport via PEP:Pyr PTS | D-Glucosamine [extracellular space] + Phosphoenolpyruvate [cytosol] => D-Glucosamine 6-phosphate [cytosol] + Pyruvate [cytosol] | several | - | ICC_RS07425 and unknown gene | -
gbbtn[c] ABC transport | ATP [cytosol] + gamma-butyrobetaine [extracellular space] + H2O [cytosol] => ADP [cytosol] + gamma-butyrobetaine [cytosol] + H+ [cytosol] + phosphate [cytosol] | several | - | (ICC_RS13655 or ICC_RS16290) and (ICC_RS16290 or ICC_RS13645) and (ICC_RS13650 or ICC_RS16295) | -
Glycoaldehydye reversible transport | glycolaldehyde [extracellular space] <=> glycolaldehyde [cytosol] | several | - | - | -
D-gluconate transport via proton symport, reversible | D-gluconate [extracellular space] + H+ [extracellular space] <=> D-gluconate [cytosol] + H+ [cytosol] | several | - | ICC_RS16335 | -
D-glucose transport via ABC system | ATP [cytosol] + D-glucose [extracellular space] + H2O [cytosol] => ADP [cytosol] + D-glucose [cytosol] + H+ [cytosol] + phosphate [cytosol] | several | 3.6.3.17 | - | -
D-glucose transport via PEP:Pyr PTS | D-glucose [extracellular space] + Phosphoenolpyruvate [cytosol] => D-Glucose 6-phosphate [cytosol] + Pyruvate [cytosol] | several | - | (unknown gene and ICC_RS01275 and unknown gene) or (ICC_RS07425 and unknown genes and ICC_RS01275 and unknown gene) or (ICC_RS29030 and ICC_RS29030) | -
D-glucose transport in via proton symport | D-glucose [extracellular space] + H+ [extracellular space] => D-glucose [cytosol] + H+ [cytosol] | several | - | ICC_RS25120 | -
L-glutamate transport via proton symport, reversible | L-glutamate [extracellular space] + H+ [extracellular space] <=> L-glutamate [cytosol] + H+ [cytosol] | several | - | ICC_RS20535 or (ICC_RS18770 or ICC_RS20325) | -
Glycyl-L-asparagine transport via ABC system | ATP [cytosol] + Glycyl-L-asparagine [extracellular space] + H2O [cytosol] => ADP [cytosol] + Glycyl-L-asparagine [cytosol] + H+ [cytosol] + phosphate [cytosol] | several | - | (ICC_RS30775 or ICC_RS22780 or ICC_RS27820 or ICC_RS21520 or ICC_RS30960) or (ICC_RS30970 or ICC_RS23245 or ICC_RS21530 or ICC_RS27830 or ICC_RS16350 or ICC_RS15845 or ICC_RS22790) or (ICC_RS30780 or ICC_RS30965 or ICC_RS21525 or ICC_RS22785 or ICC_RS27815) or (ICC_RS21540 or ICC_RS26120 or ICC_RS18465 or ICC_RS27835 or ICC_RS09840 or ICC_RS09835 or ICC_RS23060 or ICC_RS30955 or ICC_RS22800 or ICC_RS29925 or ICC_RS17635 or ICC_RS13340 or ICC_RS09845 or ICC_RS30930 or ICC_RS30925 or ICC_RS13180) | -
Glycyl-L-aspartate transport via ABC system | ATP [cytosol] + Glycyl-L-aspartate [extracellular space] + H2O [cytosol] => ADP [cytosol] + Glycyl-L-aspartate [cytosol] + H+ [cytosol] + phosphate [cytosol] | several | - | (ICC_RS22780 or ICC_RS27820 or ICC_RS30775 or ICC_RS30960 or ICC_RS21520) or (ICC_RS21530 or ICC_RS23245 or ICC_RS30970 or ICC_RS22790 or ICC_RS15845 or ICC_RS16350 or ICC_RS27830) or (ICC_RS27815 or ICC_RS21525 or ICC_RS30965 or ICC_RS22785 or ICC_RS30780) or (ICC_RS09840 or ICC_RS27835 or ICC_RS23060 or ICC_RS09835 or ICC_RS21540 or ICC_RS26120 or ICC_RS18465 or ICC_RS30955 or ICC_RS22800 or ICC_RS29925 or ICC_RS17635 or ICC_RS13340 or ICC_RS09845 or ICC_RS30930 or ICC_RS30925 or ICC_RS13180) | -
Glycine betaine transport via ABC system | ATP [cytosol] + glycine betaine [extracellular space] + H2O [cytosol] => ADP [cytosol] + glycine betaine [cytosol] + H+ [cytosol] + phosphate [cytosol] | several | - | ((ICC_RS13645 or ICC_RS16290) and (ICC_RS16295 or ICC_RS13650) and (ICC_RS16290 or ICC_RS13655)) or (ICC_RS16295 or ICC_RS13650) | -
Glycine betaine transport via proton symport, reversible | glycine betaine [extracellular space] + H+ [extracellular space] <=> glycine betaine [cytosol] + H+ [cytosol] | several | - | ICC_RS01700 or ICC_RS28345 | -
sn-Glycerol 3-phosphate transport via ABC system | ATP [cytosol] + Glycerol 3-phosphate [extracellular space] + H2O [cytosol] => ADP [cytosol] + Glycerol 3-phosphate [cytosol] + H+ [cytosol] + phosphate [cytosol] | several | 3.6.3.20 | ICC_RS28280 or ICC_RS28265 or ICC_RS28270 or ICC_RS28275 | -
glycerol-3-phosphate transport in via proton symport irreversible | Glycerol 3-phosphate [extracellular space] + H+ [extracellular space] => Glycerol 3-phosphate [cytosol] + H+ [cytosol] | several | - | WP_000466382.1 or ICC_RS27810 | -
Gly-Cys ABC transporter | ATP [cytosol] + Gly-Cys [extracellular space] + H2O [cytosol] => ADP [cytosol] + Gly-Cys [cytosol] + H+ [cytosol] + phosphate [cytosol] | several | - | (ICC_RS22780 or ICC_RS27820 or ICC_RS30775 or ICC_RS30960 or ICC_RS21520) or (ICC_RS21530 or ICC_RS30970 or ICC_RS23245 or ICC_RS22790 or ICC_RS15845 or ICC_RS27830 or ICC_RS16350) or (ICC_RS30965 or ICC_RS21525 or ICC_RS22785 or ICC_RS30780 or ICC_RS27815) or (ICC_RS13180 or ICC_RS09845 or ICC_RS30930 or ICC_RS30925 or ICC_RS13340 or ICC_RS17635 or ICC_RS30955 or ICC_RS22800 or ICC_RS29925 or ICC_RS09840 or ICC_RS27835 or ICC_RS09835 or ICC_RS23060 or ICC_RS26120 or ICC_RS18465 or ICC_RS21540) | -
Glycerol Transport via Channel | Glycerol [cytosol] <=> Glycerol [extracellular space] | several | - | ICC_RS26480 or ICC_RS22320 | -
Glycyl-L-glutamine transport via ABC system | ATP [cytosol] + Glycyl-L-glutamine [extracellular space] + H2O [cytosol] => ADP [cytosol] + Glycyl-L-glutamine [cytosol] + H+ [cytosol] + phosphate [cytosol] | several | - | (ICC_RS30775 or ICC_RS22780 or ICC_RS27820 or ICC_RS21520 or ICC_RS30960) or (ICC_RS21530 or ICC_RS30970 or ICC_RS23245 or ICC_RS22790 or ICC_RS15845 or ICC_RS27830 or ICC_RS16350) or (ICC_RS21525 or ICC_RS30965 or ICC_RS22785 or ICC_RS30780 or ICC_RS27815) or (ICC_RS09845 or ICC_RS30930 or ICC_RS30925 or ICC_RS13340 or ICC_RS13180 or ICC_RS26120 or ICC_RS18465 or ICC_RS21540 or ICC_RS09840 or ICC_RS27835 or ICC_RS23060 or ICC_RS09835 or ICC_RS17635 or ICC_RS30955 or ICC_RS22800 or ICC_RS29925) | -
Glycyl-L-glutamate transport via ABC system | ATP [cytosol] + Glycyl-L-glutamate [extracellular space] + H2O [cytosol] => ADP [cytosol] + Glycyl-L-glutamate [cytosol] + H+ [cytosol] + phosphate [cytosol] | several | - | (ICC_RS30775 or ICC_RS27820 or ICC_RS22780 or ICC_RS21520 or ICC_RS30960) or (ICC_RS22790 or ICC_RS15845 or ICC_RS16350 or ICC_RS27830 or ICC_RS21530 or ICC_RS23245 or ICC_RS30970) or (ICC_RS30780 or ICC_RS30965 or ICC_RS22785 or ICC_RS21525 or ICC_RS27815) or (ICC_RS13180 or ICC_RS13340 or ICC_RS30930 or ICC_RS09845 or ICC_RS30925 or ICC_RS22800 or ICC_RS30955 or ICC_RS29925 or ICC_RS17635 or ICC_RS09840 or ICC_RS27835 or ICC_RS09835 or ICC_RS23060 or ICC_RS21540 or ICC_RS26120 or ICC_RS18465) | -

Subsystem: Transport, extracellular